One subsystem of blankName (saracardoso/Metabolic_Models), a genome-scale metabolic model of Homo sapiens: 59 reactions and 13 genes.

- docosanoyl-CoA + FAD -> (2E)-docosenoyl-CoA + FADH2 in the mitochondria. MAR03107 (EC 1.3.8.7, 1.3.8.8, 1.3.8.9, 1.3.99.-), encoded by ACADVL or ACADL or ACADM or ACAD9.
- (2E)-docosenoyl-CoA + H2O -> 3-hydroxydocosanoyl-CoA in the mitochondria. MAR03108 (EC 4.2.1.17), encoded by HADHA and EHHADH and ECHS1.
- 3-hydroxydocosanoyl-CoA + NAD+ -> 3-oxodocosanoyl-CoA + H+ + NADH in the mitochondria. MAR03109 (EC 1.1.1.35, 1.1.1.211), encoded by HSD17B10 and HADHA and HADH.
- 3-oxodocosanoyl-CoA + CoA -> acetyl-CoA + eicosanoyl-CoA in the mitochondria. MAR03110 (EC 2.3.1.16, 1.1.1.211), encoded by HADHA and HADHB and ACAA2.
- eicosanoyl-CoA + FAD -> (2E)-eicosenoyl-CoA + FADH2 in the mitochondria. MAR03111 (EC 1.3.8.7, 1.3.8.8, 1.3.8.9, 1.3.99.-), encoded by ACADVL or ACADL or ACADM or ACAD9.
- (2E)-eicosenoyl-CoA + H2O -> 3-hydroxyeicosanoyl-CoA in the mitochondria. MAR03112 (EC 4.2.1.17), encoded by HADHA and EHHADH and ECHS1.
- 3-hydroxyeicosanoyl-CoA + NAD+ -> 3-oxoeicosanoyl-CoA + H+ + NADH in the mitochondria. MAR03113 (EC 1.1.1.35, 1.1.1.211), encoded by HSD17B10 and HADHA and HADH.
- 3-oxoeicosanoyl-CoA + CoA -> acetyl-CoA + stearoyl-CoA in the mitochondria. MAR03114 (EC 2.3.1.16, 1.1.1.211), encoded by HADHA and HADHB and ACAA2.
- FAD + stearoyl-CoA -> (2E)-octadecenoyl-CoA + FADH2 in the mitochondria. MAR03115 (EC 1.3.8.7, 1.3.8.8, 1.3.8.9, 1.3.99.-), encoded by ACADVL or ACADL or ACADM or ACAD9.
- (2E)-octadecenoyl-CoA + H2O -> 3-hydroxyoctadecanoyl-CoA in the mitochondria. MAR03116 (EC 4.2.1.17), encoded by HADHA and EHHADH and ECHS1.
- 3-hydroxyoctadecanoyl-CoA + NAD+ -> 3-oxooctadecanoyl-CoA + H+ + NADH in the mitochondria. MAR03117 (EC 1.1.1.35, 1.1.1.211), encoded by HSD17B10 and HADHA and HADH.
- 3-oxooctadecanoyl-CoA + CoA -> acetyl-CoA + palmitoyl-CoA in the mitochondria. MAR03118 (EC 2.3.1.16, 1.1.1.211), encoded by HADHA and HADHB and ACAA2.
- FAD + palmitoyl-CoA -> (2E)-hexadecenoyl-CoA + FADH2 in the mitochondria. MAR03121 (EC 1.3.8.7, 1.3.8.8, 1.3.8.9, 1.3.99.-), encoded by ACADVL or ACADL or ACADM or ACAD9. PMID 13295225, 1540149. Closed in the default model.
- (2E)-hexadecenoyl-CoA + H2O -> (S)-3-hydroxyhexadecanoyl-CoA in the mitochondria. MAR03122 (EC 4.2.1.17), encoded by HADHA and EHHADH and ECHS1. PMID 8012501, 8188243, 1550553.
- (S)-3-hydroxyhexadecanoyl-CoA + NAD+ -> 3-oxopalmitoyl-CoA + H+ + NADH in the mitochondria. MAR03123 (EC 1.1.1.35, 1.1.1.211), encoded by HSD17B10 and HADHA and HADH. PMID 10231530, 10329704, 1550553, 1651711, 7150615, 8188243, 8687463, 9553139.
- 3-oxopalmitoyl-CoA + CoA -> acetyl-CoA + myristoyl-CoA in the mitochondria. MAR03125 (EC 2.3.1.16, 1.1.1.211), encoded by HADHA and HADHB and ACAA2. PMID 10706581, 1121274, 1679347, 3194209, 6378901, 8241273.
- FAD + myristoyl-CoA -> (2E)-tetradecenoyl-CoA + FADH2 in the mitochondria. MAR03128 (EC 1.3.8.7, 1.3.8.8, 1.3.8.9, 1.3.99.-), encoded by ACADVL or ACADL or ACADM or ACAD9. PMID 13295225, 1540149. Closed in the default model.
- (2E)-tetradecenoyl-CoA + H2O -> (S)-3-hydroxytetradecanoyl-CoA in the mitochondria. MAR03129 (EC 4.2.1.17), encoded by HADHA and EHHADH and ECHS1. PMID 8012501, 8188243, 1550553.
- (S)-3-hydroxytetradecanoyl-CoA + NAD+ -> 3-oxotetradecanoyl-CoA + H+ + NADH in the mitochondria. MAR03130 (EC 1.1.1.35, 1.1.1.211), encoded by HSD17B10 and HADHA and HADH. PMID 10231530, 10329704, 1550553, 1651711, 7150615, 8188243, 8687463, 9553139, 1550553.
- 3-oxotetradecanoyl-CoA + CoA -> acetyl-CoA + lauroyl-CoA in the mitochondria. MAR03132 (EC 2.3.1.16, 1.1.1.211), encoded by HADHA and HADHB and ACAA2. PMID 1121274, 1679347, 3194209, 6378901, 8241273, 1550553.
- FAD + lauroyl-CoA -> (2E)-dodecenoyl-CoA + FADH2 in the mitochondria. MAR03135 (EC 1.3.8.7, 1.3.8.8, 1.3.8.9, 1.3.99.-), encoded by ACADVL or ACADL or ACADM or ACAD9. PMID 13295225, 1540149. Closed in the default model.
- (2E)-dodecenoyl-CoA + H2O -> (S)-3-hydroxydodecanoyl-CoA in the mitochondria. MAR03136 (EC 4.2.1.17), encoded by HADHA and EHHADH and ECHS1. PMID 8012501, 8188243, 13295248.
- (S)-3-hydroxydodecanoyl-CoA + NAD+ -> 3-oxododecanoyl-CoA + H+ + NADH in the mitochondria. MAR03137 (EC 1.1.1.35, 1.1.1.211), encoded by HSD17B10 and HADHA and HADH. PMID 10231530, 10329704, 1550553, 1651711, 7150615, 8188243, 8687463, 9553139, 8687463.
- 3-oxododecanoyl-CoA + CoA -> acetyl-CoA + decanoyl-CoA in the mitochondria. MAR03139 (EC 2.3.1.16, 1.1.1.211), encoded by HADHA and HADHB and ACAA2. PMID 1121274, 1679347, 3194209, 6378901, 8241273, 1550553.
- decanoyl-CoA + FAD -> (2E)-decenoyl-CoA + FADH2 in the mitochondria. MAR03142 (EC 1.3.8.7, 1.3.99.-), encoded by ACADM or ACAD9. PMID 13295225, 3597357.
- (2E)-decenoyl-CoA + H2O -> (S)-hydroxydecanoyl-CoA in the mitochondria. MAR03143 (EC 4.2.1.17), encoded by HADHA and EHHADH and ECHS1. PMID 8012501, 8188243, 13295248.
- (S)-hydroxydecanoyl-CoA + NAD+ -> 3-oxodecanoyl-CoA + H+ + NADH in the mitochondria. MAR03144 (EC 1.1.1.35, 1.1.1.211), encoded by HSD17B10 and HADHA and HADH. PMID 10231530, 10329704, 1550553, 1651711, 7150615, 8188243, 8687463, 9553139, 8687463.
- 3-oxodecanoyl-CoA + CoA -> acetyl-CoA + octanoyl-CoA in the mitochondria. MAR03146 (EC 2.3.1.16, 1.1.1.211), encoded by HADHA and HADHB and ACAA2. PMID 1121274, 1679347, 3194209, 6378901, 8241273, 1550553.
- FAD + octanoyl-CoA -> (2E)-octenoyl-CoA + FADH2 in the mitochondria. MAR03149 (EC 1.3.8.7, 1.3.99.-), encoded by ACADM or ACAD9. PMID 13295225, 3597357.
- (2E)-octenoyl-CoA + H2O -> (S)-hydroxyoctanoyl-CoA in the mitochondria. MAR03150 (EC 4.2.1.17), encoded by HADHA and EHHADH and ECHS1. PMID 8012501, 8188243, 13295248.
- (S)-hydroxyoctanoyl-CoA + NAD+ -> 3-oxooctanoyl-CoA + H+ + NADH in the mitochondria. MAR03151 (EC 1.1.1.35, 1.1.1.211), encoded by HSD17B10 and HADHA and HADH. PMID 10231530, 10329704, 1550553, 1651711, 7150615, 8188243, 8687463, 9553139, 8687463.
- 3-oxooctanoyl-CoA + CoA -> acetyl-CoA + hexanoyl-CoA in the mitochondria. MAR03153 (EC 2.3.1.16, 1.1.1.211), encoded by HADHA and HADHB and ACAA2. PMID 1121274, 1679347, 3194209, 6378901, 8241273, 1550553.
- FAD + hexanoyl-CoA -> (2E)-hexenoyl-CoA + FADH2 in the mitochondria. MAR03156 (EC 1.3.8.5), encoded by ACADSB. PMID 13295225, 3597357.
- (2E)-hexenoyl-CoA + H2O -> (S)-hydroxyhexanoyl-CoA in the mitochondria. MAR03157 (EC 4.2.1.17), encoded by HADHA and EHHADH and ECHS1. PMID 8012501, 8188243, 13295248.
- (S)-hydroxyhexanoyl-CoA + NAD+ -> 3-oxohexanoyl-CoA + H+ + NADH in the mitochondria. MAR03158 (EC 1.1.1.35, 1.1.1.211), encoded by HSD17B10 and HADHA and HADH. PMID 10231530, 10329704, 1550553, 1651711, 7150615, 8188243, 8687463, 9553139, 8687463.
- 3-oxohexanoyl-CoA + CoA -> acetyl-CoA + butyryl-CoA in the mitochondria. MAR03160 (EC 2.3.1.16, 1.1.1.211), encoded by HADHA and HADHB and ACAA2. PMID 10806397, 1121274, 1679347, 1735445, 1979337, 2048733, 3194209, 6378901, 8241273, 1550553.
- (9E)-tetradecenoyl-CoA + 6 CoA + 5 FAD + 6 H2O + 6 NAD+ -> 7 acetyl-CoA + 5 FADH2 + 6 H+ + 6 NADH in the mitochondria. MAR03398 (EC 4.2.1.17, 1.1.1.35, 1.1.1.211, 1.3.8.7, 1.3.8.8, 1.3.8.9, 2.3.1.16), encoded by ACAA1 or HSD17B10 or ACADVL or HADHA or ACADL or ACADM or ECHS1 or HADHB or HADH or ACAA2 or ACAD9.
- (13Z)-octadecenoyl-CoA + 8 CoA + 7 FAD + 8 H2O + 8 NAD+ -> 9 acetyl-CoA + 7 FADH2 + 8 H+ + 8 NADH in the mitochondria. MAR03406 (EC 4.2.1.17, 1.1.1.35, 1.1.1.211, 1.3.8.7, 1.3.8.8, 1.3.8.9, 2.3.1.16), encoded by ACAA1 or HSD17B10 or ACADVL or HADHA or ACADL or ACADM or ECHS1 or HADHB or HADH or ACAA2 or ACAD9.
- (9E)-octadecenoyl-CoA + 8 CoA + 7 FAD + 8 H2O + 8 NAD+ -> 9 acetyl-CoA + 7 FADH2 + 8 H+ + 8 NADH in the mitochondria. MAR03407 (EC 4.2.1.17, 1.1.1.35, 1.1.1.211, 1.3.8.7, 1.3.8.8, 1.3.8.9, 2.3.1.16), encoded by ACAA1 or HSD17B10 or ACADVL or HADHA or ACADL or ACADM or ECHS1 or HADHB or HADH or ACAA2 or ACAD9.
- (7Z)-octadecenoyl-CoA + 8 CoA + 7 FAD + 8 H2O + 8 NAD+ -> 9 acetyl-CoA + 7 FADH2 + 8 H+ + 8 NADH in the mitochondria. MAR03408 (EC 4.2.1.17, 1.1.1.35, 1.1.1.211, 1.3.8.7, 1.3.8.8, 1.3.8.9, 2.3.1.16), encoded by ACAA1 or HSD17B10 or ACADVL or HADHA or ACADL or ACADM or ECHS1 or HADHB or HADH or ACAA2 or ACAD9.
- (6Z,9Z)-octadecadienoyl-CoA + 8 CoA + 6 FAD + 8 H2O + 8 NAD+ -> 9 acetyl-CoA + 6 FADH2 + 8 H+ + 8 NADH in the mitochondria. MAR03409 (EC 4.2.1.17, 1.1.1.35, 1.1.1.211, 1.3.8.7, 1.3.8.8, 1.3.8.9, 2.3.1.16), encoded by ACAA1 or HSD17B10 or ACADVL or HADHA or ACADL or ACADM or ECHS1 or HADHB or HADH or ACAA2 or ACAD9. Closed in the default model.
- 9-eicosenoyl-CoA + 9 CoA + 8 FAD + 9 H2O + 9 NAD+ -> 10 acetyl-CoA + 8 FADH2 + 9 H+ + 9 NADH in the mitochondria. MAR03411 (EC 4.2.1.17, 1.1.1.35, 1.1.1.211, 1.3.8.7, 1.3.8.8, 1.3.8.9, 2.3.1.16), encoded by ACAA1 or HSD17B10 or ACADVL or HADHA or ACADL or ACADM or ECHS1 or HADHB or HADH or ACAA2 or ACAD9.
- (8Z,11Z)-eicosadienoyl-CoA + 9 CoA + 7 FAD + 9 H2O + 9 NAD+ -> 10 acetyl-CoA + 7 FADH2 + 9 H+ + 9 NADH in the mitochondria. MAR03413 (EC 4.2.1.17, 1.1.1.35, 1.1.1.211, 1.3.8.7, 1.3.8.8, 1.3.8.9, 2.3.1.16), encoded by ACAA1 or HSD17B10 or ACADVL or HADHA or ACADL or ACADM or ECHS1 or HADHB or HADH or ACAA2 or ACAD9.
- (5Z,8Z,11Z)-eicosatrienoyl-CoA + 9 CoA + 6 FAD + 9 H2O + 9 NAD+ -> 10 acetyl-CoA + 6 FADH2 + 9 H+ + 9 NADH in the mitochondria. MAR03414 (EC 4.2.1.17, 1.1.1.35, 1.1.1.211, 1.3.8.7, 1.3.8.8, 1.3.8.9, 2.3.1.16), encoded by ACAA1 or HSD17B10 or ACADVL or HADHA or ACADL or ACADM or ECHS1 or HADHB or HADH or ACAA2 or ACAD9.
- (11Z)-docosenoyl-CoA + 10 CoA + 9 FAD + 10 H2O + 10 NAD+ -> 11 acetyl-CoA + 9 FADH2 + 10 H+ + 10 NADH in the mitochondria. MAR03416 (EC 4.2.1.17, 1.1.1.35, 1.1.1.211, 1.3.8.7, 1.3.8.8, 1.3.8.9, 2.3.1.16), encoded by ACAA1 or HSD17B10 or ACADVL or HADHA or ACADL or ACADM or ECHS1 or HADHB or HADH or ACAA2 or ACAD9.
- (7Z,10Z,13Z,16Z)-docosatetraenoyl-CoA + 10 CoA + 6 FAD + 10 H2O + 10 NAD+ -> 11 acetyl-CoA + 6 FADH2 + 10 H+ + 10 NADH in the mitochondria. MAR03421 (EC 4.2.1.17, 1.1.1.35, 1.1.1.211, 1.3.8.7, 1.3.8.8, 1.3.8.9, 2.3.1.16), encoded by ACAA1 or HSD17B10 or ACADVL or HADHA or ACADL or ACADM or ECHS1 or HADHB or HADH or ACAA2 or ACAD9. Closed in the default model.
- (4Z,7Z,10Z,13Z,16Z)-docosapentaenoyl-CoA + 10 CoA + 5 FAD + 10 H2O + 10 NAD+ -> 11 acetyl-CoA + 5 FADH2 + 10 H+ + 10 NADH in the mitochondria. MAR03422 (EC 4.2.1.17, 1.1.1.35, 1.1.1.211, 1.3.8.7, 1.3.8.8, 1.3.8.9, 2.3.1.16), encoded by ACAA1 or HSD17B10 or ACADVL or HADHA or ACADL or ACADM or ECHS1 or HADHB or HADH or ACAA2 or ACAD9. Closed in the default model.
- (11Z,14Z)-eicosadienoyl-CoA + 9 CoA + 7 FAD + 9 H2O + 9 NAD+ -> 10 acetyl-CoA + 7 FADH2 + 9 H+ + 9 NADH in the mitochondria. MAR03423 (EC 4.2.1.17, 1.1.1.35, 1.1.1.211, 1.3.8.7, 1.3.8.8, 1.3.8.9, 2.3.1.16), encoded by ACAA1 or HSD17B10 or ACADVL or HADHA or ACADL or ACADM or ECHS1 or HADHB or HADH or ACAA2 or ACAD9.
- (13Z,16Z)-docosadienoyl-CoA + 10 CoA + 8 FAD + 10 H2O + 10 NAD+ -> 11 acetyl-CoA + 8 FADH2 + 10 H+ + 10 NADH in the mitochondria. MAR03424 (EC 4.2.1.17, 1.1.1.35, 1.1.1.211, 1.3.8.7, 1.3.8.8, 1.3.8.9, 2.3.1.16), encoded by ACAA1 or HSD17B10 or ACADVL or HADHA or ACADL or ACADM or ECHS1 or HADHB or HADH or ACAA2 or ACAD9.
- 10,13,16-docosatrienoyl-CoA + 10 CoA + 7 FAD + 10 H2O + 10 NAD+ -> 11 acetyl-CoA + 7 FADH2 + 10 H+ + 10 NADH in the mitochondria. MAR03425 (EC 4.2.1.17, 1.1.1.35, 1.1.1.211, 1.3.8.7, 1.3.8.8, 1.3.8.9, 2.3.1.16), encoded by ACAA1 or HSD17B10 or ACADVL or HADHA or ACADL or ACADM or ECHS1 or HADHB or HADH or ACAA2 or ACAD9.
- 8 CoA + 5 FAD + 8 H2O + linolenoyl-CoA + 8 NAD+ -> 9 acetyl-CoA + 5 FADH2 + 8 H+ + 8 NADH in the mitochondria. MAR03426 (EC 4.2.1.17, 1.1.1.35, 1.1.1.211, 1.3.8.7, 1.3.8.8, 1.3.8.9, 2.3.1.16), encoded by ACAA1 or HSD17B10 or ACADVL or HADHA or ACADL or ACADM or ECHS1 or HADHB or HADH or ACAA2 or ACAD9. Closed in the default model.
- (6Z,9Z,12Z,15Z)-octadecatetraenoyl-CoA + 8 CoA + 4 FAD + 8 H2O + 8 NAD+ -> 9 acetyl-CoA + 4 FADH2 + 8 H+ + 8 NADH in the mitochondria. MAR09719 (EC 4.2.1.17, 1.1.1.35, 1.1.1.211, 1.3.8.7, 1.3.8.8, 1.3.8.9, 2.3.1.16), encoded by ACAA1 or HSD17B10 or ACADVL or HADHA or ACADL or ACADM or ECHS1 or HADHB or HADH or ACAA2 or ACAD9. Closed in the default model.
- (8Z,11Z,14Z,17Z)-eicosatetraenoyl-CoA + 9 CoA + 5 FAD + 9 H2O + 9 NAD+ -> 10 acetyl-CoA + 5 FADH2 + 9 H+ + 9 NADH in the mitochondria. MAR03427 (EC 4.2.1.17, 1.1.1.35, 1.1.1.211, 1.3.8.7, 1.3.8.8, 1.3.8.9, 2.3.1.16), encoded by ACAA1 or HSD17B10 or ACADVL or HADHA or ACADL or ACADM or ECHS1 or HADHB or HADH or ACAA2 or ACAD9. Closed in the default model.
- (5Z,8Z,11Z,14Z,17Z)-eicosapentaenoyl-CoA + 9 CoA + 4 FAD + 9 H2O + 9 NAD+ -> 10 acetyl-CoA + 4 FADH2 + 9 H+ + 9 NADH in the mitochondria. MAR03428 (EC 4.2.1.17, 1.1.1.35, 1.1.1.211, 1.3.8.7, 1.3.8.8, 1.3.8.9, 2.3.1.16), encoded by ACAA1 or HSD17B10 or ACADVL or HADHA or ACADL or ACADM or ECHS1 or HADHB or HADH or ACAA2 or ACAD9. Closed in the default model.
- (7Z,10Z,13Z,16Z,19Z)-docosapentaenoyl-CoA + 10 CoA + 5 FAD + 10 H2O + 10 NAD+ -> 11 acetyl-CoA + 5 FADH2 + 10 H+ + 10 NADH in the mitochondria. MAR03429 (EC 4.2.1.17, 1.1.1.35, 1.1.1.211, 1.3.8.7, 1.3.8.8, 1.3.8.9, 2.3.1.16), encoded by ACAA1 or HSD17B10 or ACADVL or HADHA or ACADL or ACADM or ECHS1 or HADHB or HADH or ACAA2 or ACAD9.
- (4Z,7Z,10Z,13Z,16Z,19Z)-docosahexaenoyl-CoA + 10 CoA + 4 FAD + 10 H2O + 10 NAD+ -> 11 acetyl-CoA + 4 FADH2 + 10 H+ + 10 NADH in the mitochondria. MAR03430 (EC 4.2.1.17, 1.1.1.35, 1.1.1.211, 1.3.8.7, 1.3.8.8, 1.3.8.9, 2.3.1.16), encoded by ACAA1 or HSD17B10 or ACADVL or HADHA or ACADL or ACADM or ECHS1 or HADHB or HADH or ACAA2 or ACAD9. Closed in the default model.
- (11Z,14Z,17Z)-eicosatrienoyl-CoA + 9 CoA + 6 FAD + 9 H2O + 9 NAD+ -> 10 acetyl-CoA + 6 FADH2 + 9 H+ + 9 NADH in the mitochondria. MAR03431 (EC 4.2.1.17, 1.1.1.35, 1.1.1.211, 1.3.8.7, 1.3.8.8, 1.3.8.9, 2.3.1.16), encoded by ACAA1 or HSD17B10 or ACADVL or HADHA or ACADL or ACADM or ECHS1 or HADHB or HADH or ACAA2 or ACAD9.
- 13,16,19-docosatrienoyl-CoA + 10 CoA + 7 FAD + 10 H2O + 10 NAD+ -> 11 acetyl-CoA + 7 FADH2 + 10 H+ + 10 NADH in the mitochondria. MAR03432 (EC 4.2.1.17, 1.1.1.35, 1.1.1.211, 1.3.8.7, 1.3.8.8, 1.3.8.9, 2.3.1.16), encoded by ACAA1 or HSD17B10 or ACADVL or HADHA or ACADL or ACADM or ECHS1 or HADHB or HADH or ACAA2 or ACAD9.
- 10,13,16,19-docosatetraenoyl-CoA + 10 CoA + 6 FAD + 10 H2O + 10 NAD+ -> 11 acetyl-CoA + 6 FADH2 + 10 H+ + 10 NADH in the mitochondria. MAR03433 (EC 4.2.1.17, 1.1.1.35, 1.1.1.211, 1.3.8.7, 1.3.8.8, 1.3.8.9, 2.3.1.16), encoded by ACAA1 or HSD17B10 or ACADVL or HADHA or ACADL or ACADM or ECHS1 or HADHB or HADH or ACAA2 or ACAD9.

Subsystem: Beta oxidation of even-chain fatty acids (mitochondrial)